glutathione-mediated detoxification I in Nostoc punctiforme
Subsystem of Nostoc-punctiforme (paromita98/RECONSTRUCTION-OF-GENOME-SCALE-METABOLIC-MODEL), a genome-scale metabolic model of Nostoc punctiforme. It holds 8 reactions and 2 genes.

reaction | equation | compartment | EC | gene rule | PMID
glutathione gamma-glutamylaminopeptidase | H2O + GSH → L-Glutamate + Cys-Gly | cytosol | 3.4.19.13 | NC_010628_1_3293221_3294924 | -
L-Cysteine hydrogen-sulfide-lyase (deaminating; pyruvate-forming) | H2O + L-Cysteine → H+ + Pyruvate + NH3 + H2S | cytosol | 4.4.1.1, 4.2.1.15 | NC_010628_1_7942964_7941672 | -
L-Cystine L-Cysteine-lyase (deaminating) | H2O + L-Cystine ⇌ Pyruvate + NH3 + Thiocysteine | cytosol | 4.4.1.1, 4.2.1.15 | NC_010628_1_7942964_7941672 | -
Cystathionine L-homocysteine-lyase (deaminating) | H2O + Cystathionine → Pyruvate + NH3 + Homocysteine | cytosol | 4.4.1.13, 4.4.1.6, 4.4.1.8 | - | -
Selenocystathionine L-homocysteine-lyase (deaminating) | H2O + Selenocystathionine → Pyruvate + NH3 + Selenohomocysteine | cytosol | 4.4.1.13, 4.4.1.6, 4.4.1.8 | - | -
S-Alkyl-L-cysteine alkylthiol-lyase (deaminating) | H2O + H+ + S-Alkyl-L-cysteine → Pyruvate + NH3 + Alkyl thiol | cytosol | 4.4.1.13, 4.4.1.6, 4.4.1.8 | - | -
RS-CH2-CH(NH3+)COO- thiol-lyase (deaminating) | H2O + H+ + S-Aryl-L-cysteine → Pyruvate + NH3 + RSH | cytosol | 4.4.1.13, 4.4.1.6, 4.4.1.8 | - | -
L-cystathionine L-homocysteine-lyase (deaminating; pyruvate-forming) | H2O + (2R)-2-azaniumyl-4-{[(2R)-2-azaniumyl-2-carboxylatoethyl]sulfanyl}butanoate → Pyruvate + NH3 + Homocysteine | cytosol | 4.4.1.13, 4.4.1.6, 4.4.1.8 | - | -

Genes: NC_010628_1_3293221_3294924, NC_010628_1_7942964_7941672